# De Novo Triacylglycerol Biosynthesis TG(20:1(11Z)/18:2(9Z,12Z)/18:3(6Z,9Z,12Z)) (SMP0155459)

Organism: Bos taurus
Category: Metabolite Pathway / Metabolic
Propagated by homology from SMP0022808

## Description
A triglyceride (TG, triacylglycerol, TAG, or triacylglyceride) is an ester derived from glycerol and three fatty acids. Triglycerides are the main constituents of body fat in humans and other animals, as well as vegetable fat. They are also present in the blood to enable the bidirectional transference of adipose fat and blood glucose from the liver, and are a major component of human skin oils. (Wikipedia) De novo biosynthesis of triglycerides is also known as the phosphatidic acid pathway, and it is mainly associated with the liver and adipose tissue. All membrane-localized enzymes are coloured dark green in the image. First, dihydroxyacetone phosphate (or glycerone phosphate) from glycolysis is used by the cytosolic enzyme glycerol-3-phosphate dehydrogenase [NAD(+)] to synthesize sn-glycerol 3-phosphate. Second, the mitochondrial outer membrane enzyme glycerol-3-phosphate acyltransferase esterifies an acyl-group to the sn-1 position of sn-glycerol 3-phosphate to form 1-acyl-sn-glycerol 3-phosphate (lysophosphatidic acid or LPA). The next three steps are localized to the endoplasmic reticulum membrane. The enzyme 1-acyl-sn-glycerol-3-phosphate acyltransferase converts LPA into phosphatidic acid (1,2-diacyl-sn-glycerol 3-phosphate) by esterifying an acyl-group to the sn-2 position of the glycerol backbone. Next, magnesium-dependent phosphatidate phosphatase catalyzes the conversion of phosphatidic acid into diacylglycerol. Last, the enzyme diacylglycerol O-acyltransferase synthesizes triacylglycerol from diacylglycerol and a fatty acyl-CoA.

## Proteins
Glycerol-3-phosphate dehydrogenase [NAD(+)], cytoplasmic (GPD1, Q5EA88)

## Metabolites
Coenzyme A; DG(20:1(11Z)/18:2(9Z,12Z)/0:0); Dihydroxyacetone phosphate; Glycerol 3-phosphate; Gondoyl-CoA; Hydrogen Ion; Linoleoyl-CoA; LysoPA(20:1(11Z)/0:0); NAD; NADH; PA(20:1(11Z)/18:2(9Z,12Z)); Phosphate; TG(20:1(11Z)/18:2(9Z,12Z)/18:3(6Z,9Z,12Z)); Water; γ-Linolenoyl-CoA

## Reactions among these elements
1. Dihydroxyacetone phosphate + NADH => Glycerol 3-phosphate + NAD; enzyme: Glycerol-3-phosphate dehydrogenase [NAD(+)], cytoplasmic (GPD1)
2. Gondoyl-CoA + Glycerol 3-phosphate => Coenzyme A + LysoPA(20:1(11Z)/0:0); enzyme: Glycerol-3-phosphate acyltransferase (GNPAT)
3. LysoPA(20:1(11Z)/0:0) + Linoleoyl-CoA => Coenzyme A + PA(20:1(11Z)/18:2(9Z,12Z)); enzyme: 1-Acyl-sn-glycerol-3-phosphate acyltransferase
4. PA(20:1(11Z)/18:2(9Z,12Z)) + Water => DG(20:1(11Z)/18:2(9Z,12Z)/0:0) + Phosphate; enzyme: Phosphatidate phosphatase
5. DG(20:1(11Z)/18:2(9Z,12Z)/0:0) + γ-Linolenoyl-CoA => TG(20:1(11Z)/18:2(9Z,12Z)/18:3(6Z,9Z,12Z)) + Coenzyme A; enzyme: Diacylglycerol O-acyltransferase

## References
PMID 16305752, PMID 16276094, PMID 11860120, PMID 19393038, PMID 11827942, PMID 12077321